One subsystem of KBase model GCF_000247605.1, a genome-scale metabolic model of Acetobacterium woodii DSM 1030: 33 reactions and 22 genes.
The model file names no subsystems; reactions are grouped by the subsystem or pathway that their identifiers have in BiGG, VMH, KEGG or MetaCyc, so a group may be only a fragment of its pathway.

- 2 5-Aminolevulinate => 2 H2O + H+ + Porphobilinogen in the cytosol. 5-aminolevulinate hydro-lyase (adding 5-aminolevulinate and cyclizing; porphobilinogen-forming) (EC 4.2.1.24), encoded by AWO_RS15535.
- H2O + 4 Porphobilinogen => 4 NH3 + Hydroxymethylbilane in the cytosol. porphobilinogen:(4-[2-carboxyethyl]-3-[carboxymethyl]pyrrol-2-yl)methyltransferase (hydrolysing) (EC 2.5.1.61, 4.3.1.8), encoded by AWO_RS18845.
- Hydroxymethylbilane => H2O + UroporphyrinogenIII in the cytosol. Hydroxymethylbilane hydro-lyase(cyclizing) (EC 4.2.1.75), no gene assigned.
- 2 S-Adenosyl-L-methionine + UroporphyrinogenIII => 2 S-Adenosyl-homocysteine + H+ + Precorrin 2 in the cytosol. S-Adenosyl-L-methionine:uroporphyrin-III C-methyltransferase (EC 2.1.1.107), no gene assigned.
- S-Adenosyl-L-methionine + Cobalt-precorrin 4 <=> S-Adenosyl-homocysteine + H+ + Cobalt-precorrin 5 in the cytosol. cobalt-precorrin-4 methyltransferase (EC 2.1.1.133), encoded by AWO_RS15520.
- S-Adenosyl-L-methionine + Precorrin 2 <=> S-Adenosyl-homocysteine + H+ + Precorrin 3A in the cytosol. S-Adenosyl-L-methionine:precorrin-4 C20-methyltransferase (EC 2.1.1.130), encoded by AWO_RS15640.
- S-Adenosyl-L-methionine + Precorrin 4 <=> S-Adenosyl-homocysteine + H+ + Precorrin 5 in the cytosol. S-adenosyl-L-methionine:precorrin-4 C11 methyltransferase (EC 2.1.1.133), encoded by AWO_RS15520.
- S-Adenosyl-L-methionine + Precorrin 3B <=> S-Adenosyl-homocysteine + 2 H+ + Precorrin 4 in the cytosol. S-Adenosyl-L-methionine:precorrin-3B C17-methyltransferase (EC 2.1.1.131), encoded by AWO_RS15510.
- S-Adenosyl-L-methionine + Cobalt-precorrin 3 <=> S-Adenosyl-homocysteine + Cobalt-precorrin 4 in the cytosol. precorrin-3B C17-methyltransferase (EC 2.1.1.131), encoded by AWO_RS15510.
- NAD + Precorrin 2 => NADH + 2 H+ + Sirohydrochlorin in the cytosol. S-Adenosyl-L-methionine:uroporphyrin-III C-methyltransferase (EC 1.3.1.76), no gene assigned.
- Co2+ + Sirohydrochlorin <=> 2 H+ + Cobalt-precorrin 2 in the cytosol. sirohydrochlorin cobalt-lyase (EC 4.99.1.3), encoded by AWO_RS15525.
- 2 H+ + Siroheme <=> Sirohydrochlorin + Fe2+ in the cytosol. S-Adenosyl-L-methionine:uroporphyrin-III C-methyltransferase (EC 4.99.1.4), encoded by AWO_RS15525.
- Protoporphyrin + Fe2+ => Heme + 2 H+ in the cytosol. protoheme ferro-lyase (protoporphyrin-forming) (EC 4.99.1.1), no gene assigned.
- 4 H+ + UroporphyrinogenIII => 4 CO2 + CoproporphyrinogenIII in the cytosol. Uroporphyrinogen-III carboxy-lyase (EC 4.1.1.37), no gene assigned.
- O2 + 2 H+ + CoproporphyrinogenIII <=> 2 H2O + 2 CO2 + ProtoporphyrinogenIX in the cytosol. Coproporphyrinogen:oxygen oxidoreductase(decarboxylating) (EC 1.3.3.3), encoded by AWO_RS13735.
- 3 O2 + 2 ProtoporphyrinogenIX => 6 H2O + 2 Protoporphyrin in the cytosol. Protoporphyrinogen-IX:oxygen oxidoreductase (EC 1.3.3.4), no gene assigned.
- H+ + L-Threonine phosphate => CO2 + (R)-1-Aminopropan-2-yl phosphate in the cytosol. L-threonine-O-3-phosphate carboxy-lyase (EC 4.1.1.81), encoded by AWO_RS15490.
- ATP + (R)-1-Aminopropan-2-yl phosphate + Adenosylcobyric acid <=> ADP + Phosphate + H+ + Adenosyl cobinamide phosphate in the cytosol. adenosylcobyric acid:(R)-1-aminopropan-2-yl phosphate ligase (EC 6.3.1.10), encoded by AWO_RS15495.
- ATP + Adenosyl cobinamide <=> ADP + H+ + Adenosyl cobinamide phosphate in the cytosol. Adenosyl cobinamide kinase (EC 2.7.1.156), encoded by AWO_RS15485.
- GTP + Adenosyl cobinamide phosphate <=> PPi + H+ + Adenosylcobinamide-GDP in the cytosol. Adenosyl cobinamide phosphate guanyltransferase (EC 2.7.7.62), encoded by AWO_RS15485.
- alpha-Ribazole + Adenosylcobinamide-GDP <=> H+ + GMP + Calomide in the cytosol. Adenosylcobalamin 5'-phosphate synthase (EC 2.7.8.26), encoded by AWO_RS09680.
- GTP + Adenosyl cobinamide <=> GDP + H+ + Adenosyl cobinamide phosphate in the cytosol. rxn04413 (EC 2.7.1.156), encoded by AWO_RS15485.
- 5-Aminolevulinate <=> L-Glutamate1-semialdehyde in the cytosol. (S)-4-Amino-5-oxopentanoate 4,5-aminomutase (EC 5.4.3.8), encoded by AWO_RS15530.
- 4 H2O + 4 ATP + 4 L-Glutamine + Adenosyl cobyrinate diamide <=> 4 ADP + 4 Phosphate + 4 L-Glutamate + 4 H+ + Adenosylcobyric acid in the cytosol. adenosylcobyric acid synthase (glutamine-hydrolysing) (EC 6.3.5.10), encoded by AWO_RS15500.
- ATP + L-Glutamate + tRNA-Glu => PPi + AMP + H+ + L-Glutamyl-tRNA-Glu in the cytosol. L-Glutamate:tRNA(Glu) ligase (AMP-forming) (EC 6.1.1.17, 6.1.1.24), encoded by AWO_RS11260.
- 1-Aminopropan-2-ol + Adenosylcobyric acid <=> H2O + Adenosyl cobinamide in the cytosol. adenosylcobinamide amidohydrolase (EC 3.5.1.90), encoded by AWO_RS05230 and AWO_RS05260.
- ATP + 1-Aminopropan-2-ol + Adenosylcobyric acid <=> ADP + Phosphate + H+ + Adenosyl cobinamide in the cytosol. adenosylcobyric acid:(R)-1-aminopropan-2-ol ligase (ADP-forming) (EC 6.3.1.10), encoded by AWO_RS15495.
- 2 H+ + Cobalt-precorrin 8 <=> Cobyrinate in the cytosol. precorrin-8X methylmutase (EC 5.4.1.2, 5.4.99.60), encoded by AWO_RS05285 and AWO_RS15645.
- NAD + H+ + 2 Cbl <=> NADH + 2 Vitamin B12r in the cytosol. cob(I)alamin:NAD+ oxidoreductase (EC 1.16.1.4), encoded by AWO_RS13265.
- Nicotinate ribonucleotide + Dimethylbenzimidazole <=> H+ + Niacin + alpha-Ribazole 5'-phosphate in the cytosol. Nicotinate-nucleotide:dimethylbenzimidazole phospho-D-ribosyltransferase (EC 2.4.2.21), encoded by AWO_RS07520 and AWO_RS01680.
- H2O + alpha-Ribazole 5'-phosphate => Phosphate + alpha-Ribazole in the cytosol. alpha-ribazole 5-phosphate phosphatase (EC 3.1.3.73), encoded by AWO_RS13960.
- 3 H+ + Precorrin 8 <=> Hydrogenobyrinate in the cytosol. Precorrin 8X 11,12-methylmutase (EC 5.4.1.2, 5.4.99.61), encoded by AWO_RS05285 and AWO_RS15645.
- ATP + H+ + Cobinamide => Triphosphate + Adenosyl cobinamide in the cytosol. ATP:cobinamide Cobeta-adenosyltransferase (EC 2.5.1.17), no gene assigned.

Genes: AWO_RS15520, AWO_RS15495, AWO_RS15640, AWO_RS18845, AWO_RS11260, AWO_RS15535, AWO_RS15490, AWO_RS15485, AWO_RS15530, AWO_RS15500, AWO_RS05285, AWO_RS15645, AWO_RS13265, AWO_RS15525, AWO_RS13960, AWO_RS13735, AWO_RS09680, AWO_RS15510, AWO_RS05230, AWO_RS05260, AWO_RS07520, AWO_RS01680

Subsystem: Porphyrin and chlorophyll metabolism